AGORA2 Salmonella enterica subsp enterica serovar Typhimurium str T000240: Heme synthesis
Organism: Salmonella enterica subsp enterica serovar Typhimurium str T000240
9 reactions and 10 genes.

1. Ferrochelatase, Cytosol
   Fe2+ + Protoporphyrin -> 2 H+ + Protoheme  (cytosol)
   Genes: AX02_RS06390

2. Heme O synthase, EC 2.5.1.-
   Farnesyl diphosphate + H2O + Protoheme -> Heme O + Diphosphate  (cytosol)
   Genes: AX02_RS06110

3. glutamate-1-semialdehyde aminotransferase, EC 5.4.3.8
   L-Glutamate 1-semialdehyde <-> 5-Amino-4-oxopentanoate  (cytosol)
   Genes: AX02_RS04835

4. Porphobilinogen Synthase, EC 4.2.1.24
   2 5-Amino-4-oxopentanoate -> 2 H2O + H+ + Porphobilinogen  (cytosol)
   Genes: AX02_RS05755

5. Hydroxymethylbilane Synthase, EC 2.5.1.61, 4.3.1.8
   H2O + 4 Porphobilinogen -> Hydroxymethylbilane + 4 Ammonium  (cytosol)
   Genes: AX02_RS00310

6. Uroporphyrinogen-Iii Synthase, EC 4.2.1.75
   Hydroxymethylbilane -> H2O + Uroporphyrinogen III  (cytosol)
   Genes: AX02_RS00305 or (AX02_RS05745 or WP_000107071.1)

7. Uroporphyrinogen Decarboxylase (Uroporphyrinogen Iii), EC 4.1.1.37
   4 H+ + Uroporphyrinogen III -> 4 CO2 + Coproporphyrinogen III  (cytosol)
   Genes: AX02_RS01505

8. Coproporphyrinogen Oxidase (O2 Required), EC 1.3.3.3
   Coproporphyrinogen III + 2 H+ + O2 -> 2 CO2 + 2 H2O + Protoporphyrinogen IX  (cytosol)
   Genes: AX02_RS17075

9. uroporphyrinogen decarboxylase (uroporphyrinogen I), EC 4.1.1.37
   UroporphyrinogenI + 4 H+ -> 4 CO2 + Coproporphyrinogen I  (cytosol)
   Genes: AX02_RS01505